Biosynthesis of secondary metabolites - Pseudoalteromonas spongiae (part 2 of 3)
KEGG pathway pspo01110
Organism: Pseudoalteromonas spongiae (Prokaryotes > Bacteria > other Gammaproteobacteria > Pseudoalteromonas)
Derived from the reference map by orthology, which does not show that the pathway is active here.

C5 isoprenoid biosynthesis, non-mevalonate pathway (module M00096, partly present):
Step 6: 2-C-Methyl-D-erythritol 2,4-cyclodiphosphate <=> 1-Hydroxy-2-methyl-2-butenyl 4-diphosphate. 2-C-Methyl-D-erythritol 2,4-cyclodiphosphate + 2 Reduced ferredoxin <=> 1-Hydroxy-2-methyl-2-butenyl 4-diphosphate + H2O + 2 Oxidized ferredoxin (R08689, EC 1.17.7.1). Catalysed by (E)-4-hydroxy-3-methylbut-2-enyl-diphosphate synthase: ispG (PSPO_a0709). Alternatively: 1-Hydroxy-2-methyl-2-butenyl 4-diphosphate + H2O + Oxidized flavodoxin <=> 2-C-Methyl-D-erythritol 2,4-cyclodiphosphate + Reduced flavodoxin (R10859, EC 1.17.7.3). Catalysed by (E)-4-hydroxy-3-methylbut-2-enyl-diphosphate synthase: ispG.
Step 7: 1-Hydroxy-2-methyl-2-butenyl 4-diphosphate <=> Isopentenyl diphosphate. 1-Hydroxy-2-methyl-2-butenyl 4-diphosphate + 2 Reduced ferredoxin + 2 H+ <=> Isopentenyl diphosphate + 2 Oxidized ferredoxin + H2O (R05884, EC 1.17.7.4). Catalysed by 4-hydroxy-3-methylbut-2-en-1-yl diphosphate reductase: ispH (PSPO_a0982).
Step 8: Isopentenyl diphosphate <=> Dimethylallyl diphosphate. Reaction R01123. No gene is listed for this step.

Lysine biosynthesis, DAP aminotransferase pathway, aspartate => lysine (module M00527, partly present):
Step 1: L-Aspartate <=> 4-Phospho-L-aspartate. Reaction R00480 (lysC, thrA, metL), as in step 1 of module M00018.
Step 2: 4-Phospho-L-aspartate <=> L-Aspartate 4-semialdehyde. Reaction R02291 (asd), as in step 2 of module M00018.
Step 3: L-Aspartate 4-semialdehyde <=> (2S,4S)-4-Hydroxy-2,3,4,5-tetrahydrodipicolinate. L-Aspartate 4-semialdehyde + Pyruvate <=> (2S,4S)-4-Hydroxy-2,3,4,5-tetrahydrodipicolinate + H2O (R10147, EC 4.3.3.7). Catalysed by 4-hydroxy-tetrahydrodipicolinate synthase: dapA (PSPO_a2915), dapA (PSPO_b0813).
Step 4: (2S,4S)-4-Hydroxy-2,3,4,5-tetrahydrodipicolinate <=> 2,3,4,5-Tetrahydrodipicolinate. 2,3,4,5-Tetrahydrodipicolinate + NAD+ + H2O <=> (2S,4S)-4-Hydroxy-2,3,4,5-tetrahydrodipicolinate + NADH + H+ (R04198, EC 1.17.1.8). Catalysed by 4-hydroxy-tetrahydrodipicolinate reductase: dapB (PSPO_b1306). Alternatively: 2,3,4,5-Tetrahydrodipicolinate + NADP+ + H2O <=> (2S,4S)-4-Hydroxy-2,3,4,5-tetrahydrodipicolinate + NADPH + H+ (R04199, EC 1.17.1.8). Catalysed by 4-hydroxy-tetrahydrodipicolinate reductase: dapB.
Step 5: 2,3,4,5-Tetrahydrodipicolinate <=> LL-2,6-Diaminoheptanedioate. Reaction R07613. No gene is listed for this step.
Step 6: LL-2,6-Diaminoheptanedioate <=> meso-2,6-Diaminoheptanedioate (R02735, EC 5.1.1.7). Catalysed by diaminopimelate epimerase: dapF (PSPO_a0048).
Step 7: meso-2,6-Diaminoheptanedioate <=> L-Lysine. meso-2,6-Diaminoheptanedioate <=> L-Lysine + CO2 (R00451, EC 4.1.1.20). Catalysed by diaminopimelate decarboxylase: lysA (PSPO_a0049), lysA (PSPO_a2917).

Pantothenate biosynthesis, valine/L-aspartate => pantothenate (module M00119, partly present):
Step 1: L-Valine <=> 3-Methyl-2-oxobutanoic acid. Reaction R01214 (ilvE), as in step 5 of module M00019.
Step 2: 3-Methyl-2-oxobutanoic acid <=> 2-Dehydropantoate. 5,10-Methylenetetrahydrofolate + 3-Methyl-2-oxobutanoic acid + H2O <=> Tetrahydrofolate + 2-Dehydropantoate (R01226, EC 2.1.2.11). Catalysed by 3-methyl-2-oxobutanoate hydroxymethyltransferase: panB (PSPO_a0581).
Step 3: 2-Dehydropantoate <=> (R)-Pantoate. (R)-Pantoate + NADP+ <=> 2-Dehydropantoate + NADPH + H+ (R02472, EC 1.1.1.169). Catalysed by 2-dehydropantoate 2-reductase: panE (PSPO_a2743).
Step 4: New starting compound: L-Aspartate <=> beta-Alanine. L-Aspartate <=> beta-Alanine + CO2 (R00489, EC 4.1.1.11). Catalysed by aspartate 1-decarboxylase: gadB (PSPO_a2579).
Step 5: (R)-Pantoate + beta-Alanine <=> Pantothenate. ATP + (R)-Pantoate + beta-Alanine <=> AMP + Diphosphate + Pantothenate (R02473, EC 6.3.2.1). Catalysed by pantoate--beta-alanine ligase: panC (PSPO_a0580).

Ornithine-ammonia cycle (module M00978, partly present):
Step 1: Ammonia <=> L-Glutamine. ATP + L-Glutamate + Ammonia <=> ADP + Orthophosphate + L-Glutamine (R00253, EC 6.3.1.2). Catalysed by glutamine synthetase: glnA (PSPO_a2923).
Step 2: L-Glutamine <=> Carbamoyl phosphate. 2 ATP + L-Glutamine + HCO3- + H2O <=> 2 ADP + Orthophosphate + L-Glutamate + Carbamoyl phosphate (R00575, EC 6.3.5.5). Catalysed by carbamoyl-phosphate synthase large subunit: carB (PSPO_b1303); carbamoyl-phosphate synthase small subunit: carA (PSPO_b1305).
Step 3: Carbamoyl phosphate <=> L-Citrulline. Carbamoyl phosphate + L-Ornithine <=> Orthophosphate + L-Citrulline (R01398, EC 2.1.3.3). Catalysed by ornithine carbamoyltransferase: argI (PSPO_a0721).
Step 4: L-Citrulline <=> N-(L-Arginino)succinate. ATP + L-Citrulline + L-Aspartate <=> AMP + Diphosphate + N-(L-Arginino)succinate (R01954, EC 6.3.4.5). Catalysed by argininosuccinate synthase: argG (PSPO_a0722).
Step 5: N-(L-Arginino)succinate <=> L-Arginine. N-(L-Arginino)succinate <=> Fumarate + L-Arginine (R01086, EC 4.3.2.1). Catalysed by argininosuccinate lyase / amino-acid N-acetyltransferase: argHA (PSPO_a0723).
Step 6: L-Arginine <=> CO2 + Ammonia. Reaction R13308. No gene is listed for this step.

Trehalose biosynthesis, D-glucose-1P => trehalose (module M00565, partly present):
Step 1: D-Glucose 1-phosphate <=> ADP-glucose. ATP + D-Glucose 1-phosphate <=> Diphosphate + ADP-glucose (R00948, EC 2.7.7.27). Catalysed by glucose-1-phosphate adenylyltransferase: glgC (PSPO_b0356).
Step 2: ADP-glucose <=> Amylose. ADP-glucose + Amylose <=> ADP + Amylose (R02421, EC 2.4.1.21). Catalysed by starch synthase: glgA (PSPO_b0357).
Step 3: Amylose <=> Starch (R02110, EC 2.4.1.18). Catalysed by 1,4-alpha-glucan branching enzyme: glgB (PSPO_b0353).
Step 4: Starch <=> Maltodextrin. Starch + n H2O <=> (n+1) Maltodextrin (R11261, EC 3.2.1.68). Catalysed by isoamylase: treX (PSPO_b0354).
Step 5: Maltodextrin <=> 1-alpha-D-[(1->4)-alpha-D-Glucosyl](n-1)-alpha-D-glucopyranoside. Reaction R01824. No gene is listed for this step.
Step 6: 1-alpha-D-[(1->4)-alpha-D-Glucosyl](n-1)-alpha-D-glucopyranoside <=> alpha,alpha-Trehalose. Reaction R11256. No gene is listed for this step.

Phenylalanine biosynthesis, chorismate => phenylpyruvate => phenylalanine (module M00024, partly present):
Step 1: Chorismate <=> Prephenate (R01715, EC 5.4.99.5). Catalysed by chorismate mutase / prephenate dehydratase: pheA (PSPO_a1014); chorismate mutase / prephenate dehydrogenase: tyrA (PSPO_a1013).
Step 2: Prephenate <=> Phenylpyruvate. Prephenate <=> Phenylpyruvate + H2O + CO2 (R01373, EC 4.2.1.51). Catalysed by chorismate mutase / prephenate dehydratase: pheA.
Step 3: Phenylpyruvate <=> L-Phenylalanine. L-Phenylalanine + 2-Oxoglutarate <=> Phenylpyruvate + L-Glutamate (R00694, EC 2.6.1.1, 2.6.1.9). Catalysed by aspartate aminotransferase: aspC (PSPO_a1021); histidinol-phosphate aminotransferase: hisC.

C10-C20 isoprenoid biosynthesis, bacteria (module M00364, partly present):
Step 1: Dimethylallyl diphosphate + Isopentenyl diphosphate <=> Geranyl diphosphate. Dimethylallyl diphosphate + Isopentenyl diphosphate <=> Diphosphate + Geranyl diphosphate (R01658, EC 2.5.1.1). Catalysed by farnesyl diphosphate synthase: ispA (PSPO_a2304).
Step 2: Geranyl diphosphate + Isopentenyl diphosphate <=> trans,trans-Farnesyl diphosphate. Geranyl diphosphate + Isopentenyl diphosphate <=> Diphosphate + trans,trans-Farnesyl diphosphate (R02003, EC 2.5.1.10). Catalysed by farnesyl diphosphate synthase: ispA.
Step 3: trans,trans-Farnesyl diphosphate + Isopentenyl diphosphate <=> Geranylgeranyl diphosphate. Reaction R02061. No gene is listed for this step.

Further reactions:
* 7,9,12-Octaketide intermediate 3 <=> Octaketide bicyclic intermediate. 7,9,12-Octaketide intermediate 3 <=> Octaketide bicyclic intermediate + H2O (R09305, EC 4.-.-.-). Catalysed by cyclase: PSPO_a0079.
* 3-Oxo-OPC8-CoA <=> OPC6-CoA. OPC6-CoA + Acetyl-CoA <=> CoA + 3-Oxo-OPC8-CoA (R07891, EC 2.3.1.16). Catalysed by acetyl-CoA acyltransferase: fadA (PSPO_a0011), fadA (PSPO_a0938).
* 3-Oxo-OPC6-CoA <=> OPC4-CoA. OPC4-CoA + Acetyl-CoA <=> CoA + 3-Oxo-OPC6-CoA (R07895, EC 2.3.1.16). Catalysed by acetyl-CoA acyltransferase: fadA.
* 3-Oxo-OPC4-CoA <=> (+)-7-Isojasmonic acid CoA. (+)-7-Isojasmonic acid CoA + Acetyl-CoA <=> CoA + 3-Oxo-OPC4-CoA (R07899, EC 2.3.1.16). Catalysed by acetyl-CoA acyltransferase: fadA.
* Acetyl-CoA <=> Acetoacetyl-CoA. 2 Acetyl-CoA <=> CoA + Acetoacetyl-CoA (R00238, EC 2.3.1.16, 2.3.1.9). Catalysed by acetyl-CoA C-acetyltransferase: atoB (PSPO_a1626); acetyl-CoA acyltransferase: fadA.
* trans-Anhydromevalonate 5-phosphate <=> Isopentenyl phosphate. trans-Anhydromevalonate 5-phosphate <=> Isopentenyl phosphate + CO2 (R12895, EC 4.1.1.126). Catalysed by flavin prenyltransferase: ubiX.
* 1,4-Dihydroxy-2-naphthoyl-CoA <=> 1,4-Dihydroxy-2-naphthoate. 1,4-Dihydroxy-2-naphthoyl-CoA + H2O <=> 1,4-Dihydroxy-2-naphthoate + CoA (R07262, EC 3.1.2.28). Catalysed by 1,4-dihydroxy-2-naphthoyl-CoA hydrolase: PSPO_a0165.
* 2-Phosphoglycolate <=> Glycolate. 2-Phosphoglycolate + H2O <=> Glycolate + Orthophosphate (R01334, EC 3.1.3.18). Catalysed by phosphoglycolate phosphatase: gph (PSPO_a1808).
* Hydrogen peroxide <=> Oxygen. 2 Hydrogen peroxide <=> Oxygen + 2 H2O (R00009, EC 1.11.1.6). Catalysed by catalase: katE (PSPO_b1748).
* Glycine <=> L-Serine. 5,10-Methylenetetrahydrofolate + Glycine + H2O <=> Tetrahydrofolate + L-Serine (R00945, EC 2.1.2.1). Catalysed by glycine hydroxymethyltransferase: glyA (PSPO_a2317).
* Hydroxypyruvate <=> D-Glycerate. D-Glycerate + NAD+ <=> Hydroxypyruvate + NADH + H+ (R01388, EC 1.1.1.29, 1.1.1.81). Catalysed by glycerate dehydrogenase: hprA (PSPO_a0670); glyoxylate/hydroxypyruvate reductase: ghrA (PSPO_a0968).
* Hydroxypyruvate <=> D-Glycerate. D-Glycerate + NADP+ <=> Hydroxypyruvate + NADPH + H+ (R01392, EC 1.1.1.79, 1.1.1.81). Catalysed by glyoxylate/hydroxypyruvate reductase: ghrA.
* D-Glycerate <=> 3-Phospho-D-glycerate. ATP + D-Glycerate <=> ADP + 3-Phospho-D-glycerate (R01514, EC 2.7.1.31). Catalysed by D-glycerate 3-kinase: PSPO_a2035.
* Glycine <=> Ammonia. Glycine + Tetrahydrofolate + NAD+ <=> 5,10-Methylenetetrahydrofolate + Ammonia + CO2 + NADH + H+ (R01221, EC 1.4.1.27). Catalysed by glycine cleavage system P protein (glycine dehydrogenase): gcvP (PSPO_b1523); dihydrolipoyl dehydrogenase: pdhD (PSPO_a2368); glycine cleavage system T protein (aminomethyltransferase): gcvT (PSPO_b1525); glycine cleavage system H protein: gcvH (PSPO_b1524).
* 1,4-Dihydroxy-2-naphthoate + all-trans-Polyprenyl diphosphate <=> Demethylmenaquinol. all-trans-Polyprenyl diphosphate + 1,4-Dihydroxy-2-naphthoate <=> Demethylmenaquinol + Diphosphate + CO2 (R10757, EC 2.5.1.74). Catalysed by 1,4-dihydroxy-2-naphthoate polyprenyltransferase: menA (PSPO_a3251).
* Demethylmenaquinol <=> Menaquinol. Demethylmenaquinol + S-Adenosyl-L-methionine <=> Menaquinol + S-Adenosyl-L-homocysteine (R09736, EC 2.1.1.163). Catalysed by demethylmenaquinone methyltransferase / 2-methoxy-6-polyprenyl-1,4-benzoquinol methylase: ubiE.
* D-Mannose 6-phosphate <=> D-Mannose 1-phosphate (R01818, EC 5.4.2.8). Catalysed by phosphomannomutase: manB (PSPO_a0433).
* D-Mannose 1-phosphate <=> GDP-mannose. GTP + D-Mannose 1-phosphate <=> Diphosphate + GDP-mannose (R00885, EC 2.7.7.13). Catalysed by mannose-1-phosphate guanylyltransferase: algA (PSPO_a0435).
* Anthraniloyl-CoA <=> 2-Methylquinolin-4-ol. Anthraniloyl-CoA + 2 Malonyl-CoA <=> 2-Methylquinolin-4-ol + 3 CO2 + 3 CoA (R12049, EC 2.3.1.-). Catalysed by acyl carrier protein: acpP (PSPO_a1799), PSPO_a2492, acpP (PSPO_b0574), acpP (PSPO_b0576).
* Indoleglycerol phosphate <=> Indole. Indoleglycerol phosphate <=> Indole + D-Glyceraldehyde 3-phosphate (R02340, EC 4.2.1.20). Catalysed by tryptophan synthase alpha chain: trpA; tryptophan synthase beta chain: trpB.
* L-Methionine <=> S-Adenosyl-L-methionine. Orthophosphate + Diphosphate + S-Adenosyl-L-methionine <=> ATP + L-Methionine + H2O (R00177, EC 2.5.1.6). Catalysed by S-adenosylmethionine synthetase: metK (PSPO_a0564), rfbD (PSPO_b0976).
* L-Tryptophan <=> 7-Chloro-L-tryptophan. L-Tryptophan + FADH2 + Cl- + Oxygen + H+ <=> 7-Chloro-L-tryptophan + FAD + 2 H2O (R09570, EC 1.14.19.9). Catalysed by tryptophan 7-halogenase: prnA (PSPO_a1380), prnA (PSPO_a1442), PSPO_b0274, PSPO_b1267, PSPO_b1268.
* L-Arogenate <=> L-Phenylalanine. L-Arogenate <=> L-Phenylalanine + H2O + CO2 (R00691, EC 4.2.1.51). Catalysed by chorismate mutase / prephenate dehydratase: pheA.
* L-Glutamate + L-Cysteine => gamma-L-Glutamyl-L-cysteine. ATP + L-Glutamate + L-Cysteine <=> ADP + Orthophosphate + gamma-L-Glutamyl-L-cysteine (R00894, EC 6.3.2.2). Catalysed by glutamate---cysteine ligase: gshA (PSPO_a1002).
* trans,trans-Farnesyl diphosphate <=> di-trans,poly-cis-Undecaprenyl diphosphate. trans,trans-Farnesyl diphosphate + 8 Isopentenyl diphosphate <=> di-trans,poly-cis-Undecaprenyl diphosphate + 8 Diphosphate (R06447, EC 2.5.1.31). Catalysed by undecaprenyl diphosphate synthase: uppS (PSPO_a2120).
* trans,trans-Farnesyl diphosphate <=> all-trans-Octaprenyl diphosphate. trans,trans-Farnesyl diphosphate + 5 Isopentenyl diphosphate <=> all-trans-Octaprenyl diphosphate + 5 Diphosphate (R09248, EC 2.5.1.90). Catalysed by octaprenyl-diphosphate synthase: ispB (PSPO_a0645).
* Acyl-carrier protein + Malonyl-CoA <=> Malonyl-[acyl-carrier protein]. Malonyl-CoA + Acyl-carrier protein <=> CoA + Malonyl-[acyl-carrier protein] (R01626, EC 2.3.1.39). Catalysed by [acyl-carrier-protein] S-malonyltransferase: fabD (PSPO_a1802).
* Acetyl-CoA <=> Malonyl-CoA. ATP + Acetyl-CoA + HCO3- <=> ADP + Orthophosphate + Malonyl-CoA (R00742, EC 6.4.1.2). Catalysed by acetyl-CoA carboxylase, biotin carboxylase subunit: accC (PSPO_a2816); acetyl-CoA carboxylase carboxyl transferase subunit alpha: accA (PSPO_a2107); acetyl-CoA carboxylase carboxyl transferase subunit beta: accD (PSPO_a2161); acetyl-CoA carboxylase biotin carboxyl carrier protein: accB (PSPO_a2815).
* Acetate <=> Acetyl-CoA. ATP + Acetate + CoA <=> AMP + Diphosphate + Acetyl-CoA (R00235, EC 6.2.1.1). Catalysed by acetyl-CoA synthetase: acs (PSPO_a0700).
* Propanoyl-CoA + Acetyl-CoA <=> 2-Methylacetoacetyl-CoA. Propanoyl-CoA + Acetyl-CoA <=> CoA + 2-Methylacetoacetyl-CoA (R00927, EC 2.3.1.16). Catalysed by acetyl-CoA acyltransferase: fadA.
* Acetaldehyde <=> Acetate. Acetaldehyde + NADP+ + H2O <=> Acetate + NADPH + H+ (R00711, EC 1.2.1.-). Catalysed by aldehyde dehydrogenase: aldB (PSPO_a3190).
* Malonyl-CoA <=> Dodecanoyl-[acyl-carrier protein]. Malonyl-CoA + Acetyl-CoA <=> Dodecanoyl-[acyl-carrier protein] (R11671). Catalysed by 3-oxoacyl-[acyl-carrier protein] reductase: fabG (PSPO_a1632), fabG (PSPO_a1800), fabG (PSPO_b0594); [acyl-carrier-protein] S-malonyltransferase: fabD.
* L-Aspartate <=> Oxaloacetate. L-Aspartate + 2-Oxoglutarate <=> Oxaloacetate + L-Glutamate (R00355, EC 2.6.1.1). Catalysed by aspartate aminotransferase: aspC.
* Oxaloacetate <=> Phosphoenolpyruvate. ATP + Oxaloacetate <=> ADP + Phosphoenolpyruvate + CO2 (R00341, EC 4.1.1.49). Catalysed by phosphoenolpyruvate carboxykinase (ATP): pckA (PSPO_a0276).
* Pyruvate <=> Phosphoenolpyruvate. ATP + Pyruvate + H2O <=> AMP + Phosphoenolpyruvate + Orthophosphate (R00199, EC 2.7.9.2). Catalysed by pyruvate, water dikinase: pps (PSPO_b0774).
* Pyruvate <=> Phosphoenolpyruvate. ATP + Pyruvate <=> ADP + Phosphoenolpyruvate (R00200, EC 2.7.1.40). Catalysed by pyruvate kinase: pyk (PSPO_a1763).
* Pyruvate <=> Acetyl-CoA. Pyruvate + CoA + NAD+ <=> Acetyl-CoA + CO2 + NADH + H+ (R00209, EC 1.2.1.104). Catalysed by pyruvate dehydrogenase E1 component: aceE (PSPO_a2372); dihydrolipoyl dehydrogenase: pdhD; pyruvate dehydrogenase E2 component (dihydrolipoyllysine-residue acetyltransferase): pdhC (PSPO_a2371).
* 4-Coumarate <=> 4-Hydroxystyrene. 4-Coumarate <=> 4-Hydroxystyrene + CO2 (R02952, EC 4.1.1.102). Catalysed by flavin prenyltransferase: ubiX.
* Sinapyl alcohol <=> Syringyl lignin (R03919, EC 1.11.1.21). Catalysed by catalase-peroxidase: katG (PSPO_b0248), katG (PSPO_b0250).
* L-Tyrosine <=> 3-(4-Hydroxyphenyl)pyruvate. L-Tyrosine + 2-Oxoglutarate <=> 3-(4-Hydroxyphenyl)pyruvate + L-Glutamate (R00734, EC 2.6.1.1, 2.6.1.9). Catalysed by aspartate aminotransferase: aspC; histidinol-phosphate aminotransferase: hisC.
* Coniferyl alcohol <=> Guaiacyl lignin (R02596, EC 1.11.1.21). Catalysed by catalase-peroxidase: katG.
* 4-Coumaryl alcohol <=> p-Hydroxyphenyl lignin (R04007, EC 1.11.1.21). Catalysed by catalase-peroxidase: katG.
* Dimethylallyl diphosphate <=> tRNA containing 6-isopentenyladenosine. Dimethylallyl diphosphate + tRNA adenine <=> Diphosphate + tRNA containing 6-isopentenyladenosine (R01122, EC 2.5.1.75). Catalysed by tRNA dimethylallyltransferase: miaA (PSPO_a0501).
* Dimethylallyl diphosphate <=> 1-Hydroxy-2-methyl-2-butenyl 4-diphosphate. Dimethylallyl diphosphate + 2 Oxidized ferredoxin + H2O <=> 1-Hydroxy-2-methyl-2-butenyl 4-diphosphate + 2 Reduced ferredoxin + 2 H+ (R08210, EC 1.17.7.4). Catalysed by 4-hydroxy-3-methylbut-2-en-1-yl diphosphate reductase: ispH.
* Menaquinone <=> Menaquinol. Menaquinone + H+ + NADH <=> Menaquinol + NAD+ (R02964, EC 1.6.5.2). Catalysed by NAD(P)H dehydrogenase (quinone): wrbA (PSPO_a1918).
* Phylloquinol <=> Phylloquinone. Phylloquinone + NADH + H+ <=> Phylloquinol + NAD+ (R03816, EC 1.6.5.2). Catalysed by NAD(P)H dehydrogenase (quinone): wrbA.
* L-Valine <=> 3-Methyl-2-oxobutanoic acid. L-Valine + Pyruvate <=> 3-Methyl-2-oxobutanoic acid + L-Alanine (R01215, EC 2.6.1.66). Catalysed by alanine-synthesizing transaminase: alaA (PSPO_a1404).
* L-Valine <=> 3-Methyl-2-oxobutanoic acid. L-Valine + H2O + NAD+ <=> 3-Methyl-2-oxobutanoic acid + Ammonia + NADH + H+ (R01434, EC 1.4.1.9). Catalysed by leucine dehydrogenase: PSPO_a1317.
* L-Isoleucine <=> (S)-3-Methyl-2-oxopentanoic acid. L-Isoleucine + NAD+ + H2O <=> (S)-3-Methyl-2-oxopentanoic acid + Ammonia + NADH + H+ (R02196, EC 1.4.1.9). Catalysed by leucine dehydrogenase: PSPO_a1317.
* 2-Oxoglutarate <=> Succinyl-CoA. 2-Oxoglutarate + CoA + NAD+ <=> Succinyl-CoA + CO2 + NADH + H+ (R08549, EC 1.2.1.105). Catalysed by 2-oxoglutarate dehydrogenase E1 component: sucA (PSPO_a1704); dihydrolipoyl dehydrogenase: pdhD; 2-oxoglutarate dehydrogenase E2 component (dihydrolipoamide succinyltransferase): sucB (PSPO_a1703).
* L-Glutamate <=> 2-Oxoglutarate. 2 L-Glutamate + NADP+ <=> L-Glutamine + 2-Oxoglutarate + NADPH + H+ (R00114, EC 1.4.1.13). Catalysed by glutamate synthase (NADPH) large chain: gltB (PSPO_a1294); glutamate synthase (NADPH) small chain: gltD (PSPO_a1295).
* L-Glutamate <=> L-Glutamyl 5-phosphate. ATP + L-Glutamate <=> ADP + L-Glutamyl 5-phosphate (R00239, EC 2.7.2.11). Catalysed by glutamate 5-kinase: proB (PSPO_a0604), proB (PSPO_b1751).
* L-Glutamate <=> N-Acetyl-L-glutamate. Acetyl-CoA + L-Glutamate <=> CoA + N-Acetyl-L-glutamate (R00259, EC 2.3.1.1). Catalysed by argininosuccinate lyase / amino-acid N-acetyltransferase: argHA.
* N-Acetyl-L-glutamate <=> N-Acetyl-L-glutamate 5-phosphate. ATP + N-Acetyl-L-glutamate <=> ADP + N-Acetyl-L-glutamate 5-phosphate (R02649, EC 2.7.2.8). Catalysed by acetylglutamate kinase: argB (PSPO_a0720).
* Uroporphyrinogen I <=> Coproporphyrinogen I. Uroporphyrinogen I <=> Coproporphyrinogen I + 4 CO2 (R04972, EC 4.1.1.37). Catalysed by uroporphyrinogen decarboxylase: hemE.
* Heme <=> Heme O. Heme + H2O + trans,trans-Farnesyl diphosphate <=> Heme O + Diphosphate (R07411, EC 2.5.1.141). Catalysed by heme o synthase: cyoE (PSPO_a3063).
* Heme O <=> Heme A. Heme O + H2O + 2 Acceptor <=> Heme A + 2 Reduced acceptor (R07412, EC 1.17.99.9). Catalysed by heme a synthase: PSPO_a3064.
* Heme <=> Biliverdin-IX-delta. Heme + 3 Reduced acceptor + 3 Oxygen <=> Biliverdin-IX-delta + CO + Fe2+ + 3 Acceptor + 3 H2O (R11816, EC 1.14.99.58). Catalysed by heme oxygenase (biliverdin-IX-beta and delta-forming): hemO (PSPO_b1580).
* 3-Phospho-D-glycerate <=> 3-Phospho-D-glyceroyl phosphate. ATP + 3-Phospho-D-glycerate <=> ADP + 3-Phospho-D-glyceroyl phosphate (R01512, EC 2.7.2.3). Catalysed by phosphoglycerate kinase: pgk (PSPO_a0572).
* 3-Phospho-D-glycerate <=> 3-Phosphonooxypyruvate. 3-Phospho-D-glycerate + NAD+ <=> 3-Phosphonooxypyruvate + NADH + H+ (R01513, EC 1.1.1.95). Catalysed by D-3-phosphoglycerate dehydrogenase / 2-oxoglutarate reductase: serA (PSPO_a2477).
* L-Serine <=> Pyruvate. L-Serine <=> Pyruvate + Ammonia (R00220, EC 4.3.1.17, 4.3.1.19). Catalysed by L-serine dehydratase: sdaA (PSPO_a1313), PSPO_b0709; threonine dehydratase: ilvA (PSPO_a2903).
* L-Serine <=> O-Phospho-L-serine. O-Phospho-L-serine + H2O <=> L-Serine + Orthophosphate (R00582, EC 3.1.3.3). Catalysed by phosphoserine phosphatase: serB (PSPO_a2481).
* O-Phospho-L-serine <=> 3-Phosphonooxypyruvate. O-Phospho-L-serine + 2-Oxoglutarate <=> 3-Phosphonooxypyruvate + L-Glutamate (R04173, EC 2.6.1.52). Catalysed by phosphoserine aminotransferase: serC (PSPO_a1661).
* L-Cystathionine <=> L-Homocysteine. L-Cystathionine + H2O <=> L-Homocysteine + Ammonia + Pyruvate (R01286, EC 4.4.1.13). Catalysed by cysteine-S-conjugate beta-lyase: metC (PSPO_a1851).
* L-Homocysteine <=> L-Methionine. 5-Methyltetrahydrofolate + L-Homocysteine <=> Tetrahydrofolate + L-Methionine (R00946, EC 2.1.1.13). Catalysed by 5-methyltetrahydrofolate--homocysteine methyltransferase: metH (PSPO_a2526).
* 2-(2'-Methylthio)ethylmalic acid <=> 3-(2'-Methylthio)ethylmalic acid (R08620, EC 4.2.1.170). Catalysed by 3-isopropylmalate/(R)-2-methylmalate dehydratase large subunit: leuC.
* 2-Oxo-5-methylthiopentanoic acid <=> Homomethionine. 2-Oxo-5-methylthiopentanoic acid + L-Amino acid <=> Homomethionine + 2-Oxo acid (R08622, EC 2.6.1.-). Catalysed by branched-chain amino acid aminotransferase: ilvE.
* L-Homocysteine <=> L-Methionine. 5-Methyltetrahydropteroyltri-L-glutamate + L-Homocysteine <=> Tetrahydropteroyltri-L-glutamate + L-Methionine (R04405, EC 2.1.1.14). Catalysed by 5-methyltetrahydropteroyltriglutamate--homocysteine methyltransferase: metE (PSPO_a1893), metE (PSPO_b1442).
* 2-Phospho-D-glycerate <=> Phosphoenolpyruvate. 2-Phospho-D-glycerate <=> Phosphoenolpyruvate + H2O (R00658, EC 4.2.1.11). Catalysed by enolase 1/2/3: eno (PSPO_a0854).
* 2-Phospho-D-glycerate <=> 3-Phospho-D-glycerate (R01518, EC 5.4.2.12). Catalysed by 2,3-bisphosphoglycerate-independent phosphoglycerate mutase: gpmI (PSPO_a2400).
* Ammonia <=> L-Glutamine. L-Glutamine + H2O <=> L-Glutamate + Ammonia (R00256, EC 3.5.1.2, 6.3.5.5). Catalysed by glutaminase: glsA (PSPO_b1574); carbamoyl-phosphate synthase large subunit: carB; carbamoyl-phosphate synthase small subunit: carA.
* L-Proline <=> (S)-1-Pyrroline-5-carboxylate. L-Proline + NAD+ <=> (S)-1-Pyrroline-5-carboxylate + NADH + H+ (R01248, EC 1.5.1.2). Catalysed by pyrroline-5-carboxylate reductase: proC (PSPO_a2353).
* L-Proline <=> (S)-1-Pyrroline-5-carboxylate. L-Proline + NADP+ <=> (S)-1-Pyrroline-5-carboxylate + NADPH + H+ (R01251, EC 1.5.1.2). Catalysed by pyrroline-5-carboxylate reductase: proC.
* L-Proline <=> (S)-1-Pyrroline-5-carboxylate. L-Proline + Quinone <=> (S)-1-Pyrroline-5-carboxylate + Hydroquinone (R01253, EC 1.5.5.2). Catalysed by RHH-type transcriptional regulator, proline utilization regulon repressor / proline dehydrogenase / delta 1-pyrroline-5-carboxylate dehydrogenase: putA (PSPO_a0557).
* CDP-diacylglycerol <=> Phosphatidylserine. CDP-diacylglycerol + L-Serine <=> CMP + Phosphatidylserine (R01800, EC 2.7.8.8). Catalysed by CDP-diacylglycerol---serine O-phosphatidyltransferase: pssA (PSPO_a1553).
* Phosphatidylserine <=> Phosphatidylethanolamine. Phosphatidylserine <=> Phosphatidylethanolamine + CO2 (R02055, EC 4.1.1.65). Catalysed by phosphatidylserine decarboxylase: psd (PSPO_a0469).
* Phosphatidate <=> CDP-diacylglycerol. CTP + Phosphatidate <=> Diphosphate + CDP-diacylglycerol (R01799, EC 2.7.7.41). Catalysed by phosphatidate cytidylyltransferase: cdsA (PSPO_a2119).
* Phosphatidate <=> 1-Acyl-sn-glycerol 3-phosphate. Phosphatidate + CoA <=> 1-Acyl-sn-glycerol 3-phosphate + Acyl-CoA (R02241, EC 2.3.1.51). Catalysed by 1-acyl-sn-glycerol-3-phosphate acyltransferase: plsC (PSPO_a2327).
* 1,2-Diacyl-sn-glycerol <=> Phosphatidate. ATP + 1,2-Diacyl-sn-glycerol <=> ADP + Phosphatidate (R02240, EC 2.7.1.107). Catalysed by diacylglycerol kinase (ATP): dgkA (PSPO_a2651); diacylglycerol kinase (ATP): PSPO_a3202.
